Path2Models BMID000000141563: Penicillin and cephalosporin biosynthesis
Organism: Rhodospirillum centenum (strain ATCC 51521 / SW)
3 reactions and 6 genes.
The model assigns no subsystems; reactions are grouped by the KEGG pathway of their KEGG reaction, so a group may be only a fragment of its pathway. Arrows are two-way because the pipeline did not curate directions.

- H2O + penicillin <-> 6-aminopenicillanic acid zwitterion + fatty acid anion in the intracellular. Penicillin amidohydrolase (EC 3.5.1.11), encoded by RC1_1360 or RC1_2771 or MetaCyc_GHCM_1340_MONOMER or MetaCyc_GHCM_2749_MONOMER.
- H2O + penicillin <-> penicilloic acid in the intracellular. Penicillin hydrolase (EC 3.5.2.6), encoded by RC1_2760.
- isopenicillin N(1-) <-> penicillin N(1-) in the intracellular. R04147 (EC 5.1.1.17), encoded by MetaCyc_GHCM_315_MONOMER.

Genes: RC1_1360, RC1_2771, MetaCyc_GHCM_1340_MONOMER, MetaCyc_GHCM_2749_MONOMER, RC1_2760, MetaCyc_GHCM_315_MONOMER